Lysine biosynthesis in Lacticaseibacillus brantae DSM 23927
Subsystem of Lactobacillus brantae DSM 23927 (Tjmoutinho/Lactobacillus), a genome-scale metabolic model of Lacticaseibacillus brantae DSM 23927. It holds 3 reactions.
The model file names no subsystems; reactions are grouped by the subsystem or pathway that their identifiers have in BiGG, VMH, KEGG or MetaCyc, so a group may be only a fragment of its pathway.

1. rxn03012, EC 3.5.99.-
   L-2-Amino-6-oxopimelate -> H2O + H+ + tetrahydrodipicolinate  (cytosol)

2. UDP-N-acetylmuramoyl-L-alanyl-D-glutamate:(L)-meso-2,6-diaminoheptanedioate gamma-ligase (ADP-forming), EC 6.3.2.13
   ATP + meso-2,6-Diaminopimelate + UDP-N-acetylmuramoyl-L-alanyl-D-glutamate -> ADP + Phosphate + H+ + UDP-N-acetylmuramoyl-L-alanyl-D-gamma-glutamyl-meso-2-6-diaminopimelate  (cytosol)

3. UDP-N-acetylmuramoyl-L-alanyl-D-glutamyl-meso-2,6-diaminoheptanedioate:D-alanyl-D-alanine ligase(ADP-forming), EC 6.3.2.10, 6.3.2.15
   ATP + Ala-Ala + UDP-N-acetylmuramoyl-L-alanyl-D-gamma-glutamyl-meso-2-6-diaminopimelate -> ADP + Phosphate + H+ + UDP-N-acetylmuramoyl-L-alanyl-D-glutamyl-6-carboxy-L-lysyl-D-alanyl- D-alanine  (cytosol)